1262695.0 (lanl/friendlyNets): Pyrimidine metabolism
Organism: Alistipes sp. CAG:435
55 reactions and 30 genes.
The model file names no subsystems; reactions are grouped by the subsystem or pathway that their identifiers have in BiGG, VMH, KEGG or MetaCyc, so a group may be only a fragment of its pathway.

- ATP + CMP + H+ <=> ADP + CDP in the cytosol. ATP:CMP phosphotransferase (EC 2.7.4.14, 2.7.4.25), encoded by CDD16485.1 or CDD17446.1.
- CDP + trdrd => H2O + dCDP + trdox in the cytosol. 2'-Deoxycytidine diphosphate:oxidized-thioredoxin 2'-oxidoreductase (EC 1.17.4.1), no gene assigned.
- dCMP + ATP + H+ <=> dCDP + ADP in the cytosol. ATP:dCMP phosphotransferase (EC 2.7.4.14, 2.7.4.25), encoded by CDD16485.1 or CDD17446.1.
- dCTP + Cytidine <=> CMP + H+ + dCDP in the cytosol. dCTP:cytidine 5'-phosphotransferase (EC 2.7.1.48), encoded by CDD16494.1 or CDD17511.1 or CDD15398.1.
- Uridine + dCTP <=> H+ + UMP + dCDP in the cytosol. dCTP:uridine 5'-phosphotransferase (EC 2.7.1.48), encoded by CDD16494.1 or CDD17511.1 or CDD15398.1.
- dATP + Uridine <=> dADP + H+ + UMP in the cytosol. dATP:uridine 5'-phosphotransferase (EC 2.7.1.48), encoded by CDD16494.1 or CDD17511.1 or CDD15398.1.
- H2O + UMP => Phosphate + Uridine in the cytosol. Uridine 5'-monophosphate phosphohydrolase (EC 3.1.3.5), encoded by CDD16002.1 or CDD16762.1 or CDD19548.1 or CDD17314.1.
- Uridine + TTP => H+ + UMP + dTDP in the cytosol. dTTP:uridine 5'-phosphotransferase (EC 2.7.1.48), encoded by CDD16494.1 or CDD17511.1 or CDD15398.1.
- dGTP + Uridine <=> H+ + UMP + dGDP in the cytosol. dGTP:uridine 5'-phosphotransferase (EC 2.7.1.48), encoded by CDD16494.1 or CDD17511.1 or CDD15398.1.
- ATP + H+ + UMP <=> ADP + UDP in the cytosol. ATP:UMP phosphotransferase (EC 2.7.4.14, 2.7.4.22, 2.7.4.4), encoded by CDD16545.1.
- Uridine + dUTP <=> H+ + UMP + dUDP in the cytosol. dUTP:uridine 5'-phosphotransferase (EC 2.7.1.48), encoded by CDD16494.1 or CDD17511.1 or CDD15398.1.
- ITP + Uridine <=> H+ + IDP + UMP in the cytosol. ITP:uridine 5'-phosphotransferase (EC 2.7.1.48), encoded by CDD16494.1.
- ITP + Cytidine <=> IDP + CMP + H+ in the cytosol. ITP:cytidine 5'-phosphotransferase (EC 2.7.1.48), encoded by CDD16494.1.
- dUTP + Cytidine <=> dUDP + CMP + H+ in the cytosol. dUTP:cytidine 5'-phosphotransferase (EC 2.7.1.48), encoded by CDD16494.1 or CDD17511.1 or CDD15398.1.
- ATP + H+ + dUMP <=> ADP + dUDP in the cytosol. ATP:dUMP phosphotransferase (EC 2.7.4.4, 2.7.4.9), encoded by CDD18297.1.
- dGTP + Cytidine <=> CMP + H+ + dGDP in the cytosol. dGTP:cytidine 5'-phosphotransferase (EC 2.7.1.48), encoded by CDD16494.1 or CDD17511.1 or CDD15398.1.
- ATP + H+ + dTMP <=> ADP + dTDP in the cytosol. ATP:dTMP phosphotransferase (EC 2.7.4.12, 2.7.4.13, 2.7.4.9), encoded by CDD18297.1.
- ATP + dTDP => ADP + TTP in the cytosol. ATP:dTDP phosphotransferase (EC 2.7.4.6), no gene assigned.
- TTP + Cytidine => CMP + H+ + dTDP in the cytosol. dTTP:cytidine 5'-phosphotransferase (EC 2.7.1.48), encoded by CDD16494.1 or CDD17511.1 or CDD15398.1.
- UTP + Uridine => UDP + H+ + UMP in the cytosol. UTP:uridine 5'-phosphotransferase (EC 2.7.1.48), encoded by CDD16494.1 or CDD17511.1 or CDD15398.1.
- GTP + Uridine => GDP + H+ + UMP in the cytosol. GTP:uridine 5'-phosphotransferase (EC 2.7.1.48), encoded by CDD16494.1.
- ATP + Uridine => ADP + H+ + UMP in the cytosol. ATP:uridine 5'-phosphotransferase (EC 2.7.1.48), encoded by CDD16494.1.
- dATP + Cytidine <=> CMP + H+ + dADP in the cytosol. dATP:cytidine 5'-phosphotransferase (EC 2.7.1.48), encoded by CDD16494.1 or CDD17511.1 or CDD15398.1.
- NADPH + H+ + trdox <=> NADP + trdrd in the cytosol. NADPH:oxidized-thioredoxin oxidoreductase (EC 1.6.4.5, 1.8.1.9), encoded by CDD15670.1.
- trdrd + CTP => trdox + H2O + dCTP in the cytosol. 2'-Deoxyuridine 5'-triphosphate:oxydized-thioredoxin 2'-oxidoreductase (EC 1.17.4.2), encoded by CDD19684.1.
- UTP + trdrd => H2O + dUTP + trdox in the cytosol. 2'-Deoxyuridine 5'-triphosphate:oxydized-thioredoxin 2'-oxidoreductase (EC 1.17.4.2), encoded by CDD19684.1.
- H2O + dUTP => PPi + 2 H+ + dUMP in the cytosol. dUTP nucleotidohydrolase (EC 3.6.1.19, 3.6.1.23), encoded by CDD15361.1.
- H2O + dUMP => Phosphate + Deoxyuridine in the cytosol. 2'-Deoxyuridine 5'-monophosphate phosphohydrolase (EC 3.1.3.5), encoded by CDD16002.1 or CDD16762.1 or CDD19548.1 or CDD17314.1 or CDD17314.1.
- ATP + Deoxyuridine => ADP + H+ + dUMP in the cytosol. ATP:deoxyuridine 5'-phosphotransferase (EC 2.7.1.21), encoded by CDD16190.1.
- 5-10-Methylenetetrahydrofolate + dUMP => dTMP + Dihydrofolate in the cytosol. 5,10-Methylenetetrahydrofolate:dUMP C-methyltransferase (EC 2.1.1.45), encoded by CDD16250.1.
- dTMP + H2O => Phosphate + Thymidine in the cytosol. Thymidylate 5'-phosphohydrolase (EC 3.1.3.35, 3.1.3.5), encoded by CDD16002.1 or CDD16762.1 or CDD19548.1 or CDD17314.1.
- ATP + Thymidine => ADP + H+ + dTMP in the cytosol. ATP:thymidine 5'-phosphotransferase (EC 2.7.1.21), encoded by CDD16190.1.
- Phosphate + Deoxyuridine <=> Uracil + deoxyribose-1-phosphate in the cytosol. deoxyuridine:orthophosphate 2-deoxy-D-ribosyltransferase (EC 2.4.2.1, 2.4.2.23, 2.4.2.3), encoded by CDD15508.1 or CDD18976.1.
- Uracil + PRPP => PPi + H+ + UMP in the cytosol. UMP:diphosphate phospho-alpha-D-ribosyltransferase (EC 2.4.2.9), encoded by CDD16616.1 or CDD18437.1.
- ATP + CDP => ADP + CTP in the cytosol. ATP:CDP phosphotransferase (EC 2.7.4.6), no gene assigned.
- H2O + CTP => PPi + CMP + 2 H+ in the cytosol. CTP diphosphohydrolase (diphosphate-forming) (EC 3.6.1.-, 3.6.1.65, 3.6.1.8), encoded by CDD16149.1.
- H2O + dCMP => Deoxycytidine + Phosphate in the cytosol. 2'-Deoxycytidine 5'-monophosphate phosphohydrolase (EC 3.1.3.-, 3.1.3.5), encoded by CDD17314.1 or CDD16002.1 or CDD16762.1 or CDD19548.1.
- H2O + H+ + Deoxycytidine => NH3 + Deoxyuridine in the cytosol. Deoxycytidine aminohydrolase (EC 3.5.4.14, 3.5.4.5), encoded by CDD18828.1.
- H2O + H+ + dCMP => dUMP + NH3 in the cytosol. dCMP aminohydrolase (EC 3.5.4.12), encoded by CDD16490.1.
- PRPP + Orotate => PPi + H+ + Orotidylic acid in the cytosol. Orotidine-5'-phosphate:diphosphate phospho-alpha-D-ribosyl-transferase (EC 2.4.2.10), encoded by CDD16505.1.
- Orotidylic acid + H+ => UMP + CO2 in the cytosol. orotidine-5'-phosphate carboxy-lyase (UMP-forming) (EC 4.1.1.23), encoded by CDD15725.1.
- H2O + S-Dihydroorotate <=> N-Carbamoyl-L-aspartate + H+ in the cytosol. (S)-Dihydroorotate amidohydrolase (EC 3.5.2.3), encoded by CDD15186.1.
- 2',3'-Cyclic CMP + H2O => 3'-CMP + H+ in the cytosol. 2',3'-Cyclic CMP 3'-nucleotidohydrolase (EC 3.1.4.16), encoded by CDD16002.1 or CDD19548.1.
- H2O + CMP => Phosphate + Cytidine in the cytosol. Cytidine-5'-monophosphate phosphohydrolase (EC 3.1.3.5, 3.1.3.91), encoded by CDD16002.1 or CDD16762.1 or CDD19548.1 or CDD17314.1.
- GTP + Cytidine => GDP + CMP + H+ in the cytosol. GTP:cytidine 5'-phosphotransferase (EC 2.7.1.-, 2.7.1.48), encoded by CDD16494.1.
- ATP + Cytidine => ADP + CMP + H+ in the cytosol. ATP:cytidine 5'-phosphotransferase (EC 2.7.1.-, 2.7.1.213, 2.7.1.48), encoded by CDD16494.1.
- UTP + Cytidine => UDP + CMP + H+ in the cytosol. UTP:cytidine 5'-phosphotransferase (EC 2.7.1.48), encoded by CDD16494.1.
- H2O + H+ + Cytidine => NH3 + Uridine in the cytosol. Cytidine aminohydrolase (EC 3.5.4.5), encoded by CDD18828.1.
- 2',3'-Cyclic UMP + H2O => 3'-UMP + H+ in the cytosol. 2',3'-Cyclic UMP 3'-nucleotidohydrolase (EC 3.1.4.16), encoded by CDD16002.1 or CDD19548.1.
- H2CO3 + H2O + 2 ATP + L-Glutamine => 2 ADP + Phosphate + L-Glutamate + 2 H+ + Carbamoylphosphate in the cytosol. hydrogen-carbonate:L-glutamine amido-ligase (ADP-forming, carbamate-phosphorylating) (EC 6.3.5.5), encoded by CDD19266.1 and CDD19265.1.
- L-Aspartate + Carbamoylphosphate => Phosphate + H+ + N-Carbamoyl-L-aspartate in the cytosol. Carbamoyl-phosphate:L-aspartate carbamoyltransferase (EC 2.1.3.2), encoded by CDD16417.1.
- ATP + UDP => ADP + UTP in the cytosol. ATP:UDP phosphotransferase (EC 2.7.4.6), no gene assigned.
- UTP + H2O => PPi + 2 H+ + UMP in the cytosol. Uridine triphosphate pyrophosphohydrolase (EC 3.6.1.19, 3.6.1.8), encoded by CDD16149.1.
- H2O + ATP + L-Glutamine + UTP => ADP + Phosphate + L-Glutamate + CTP + 2 H+ in the cytosol. UTP:L-glutamine amido-ligase (ADP-forming) (EC 6.3.4.2), encoded by CDD15826.1.
- ATP + NH3 + UTP => ADP + Phosphate + CTP + 2 H+ in the cytosol. UTP:ammonia ligase(ADP-forming) (EC 6.3.4.2), encoded by CDD15826.1.

Genes: CDD16485.1, CDD17446.1, CDD16494.1, CDD17511.1, CDD15398.1, CDD17314.1, CDD16002.1, CDD16762.1, CDD19548.1, CDD19684.1, CDD15725.1, CDD16490.1, CDD16505.1, CDD15186.1, CDD16149.1, CDD16190.1, CDD16616.1, CDD18437.1, CDD15826.1, CDD16417.1, CDD19266.1, CDD19265.1, CDD18297.1, CDD18828.1, CDD16545.1, CDD15508.1, CDD18976.1, CDD15361.1, CDD15670.1, CDD16250.1